ROS detoxification in Escherichia coli KTE194
Subsystem of AGORA2 Escherichia coli KTE194, a genome-scale metabolic model of Escherichia coli KTE194, version 2.01. It holds 3 reactions and 8 genes.

reaction | equation | compartment | EC | gene rule | PMID
Superoxide Dismutase | 2 H+ + 2 superoxide -> Hydrogen peroxide + O2 | cytosol | 1.15.1.1 | A13Y_RS01495 or (WP_000007283.1 or A13Y_RS13485) or A13Y_RS13530 or WP_001298528.1 | -
hydrogen peroxide reductase (thioredoxin) | Hydrogen peroxide + Reduced thioredoxin -> 2 H2O + Oxidized thioredoxin | cytosol | 1.11.1.7 | A13Y_RS02195 | -
Hydrogen-Peroxide:Hydrogen-Peroxide Oxidoreductase Ec:1.11.1.6 | 2 Hydrogen peroxide -> 2 H2O + O2 | cytosol | 1.11.1.6 | (A13Y_RS13120 or A13Y_RS01305) or (A13Y_RS01305 or A13Y_RS13120) | -

Genes: A13Y_RS01495, WP_000007283.1, A13Y_RS13485, A13Y_RS13530, WP_001298528.1, A13Y_RS02195, A13Y_RS13120, A13Y_RS01305